A KEGG organism pathway
Organism: Escherichia sp. F1 (Prokaryotes > Bacteria > Enterobacteria > Escherichia)
Genes are placed on KEGG's reference pathway by orthology. The organism may not use every step.
Only part of this genome's gene assignments is listed here.

## Reaction sequence 1
1. Sedoheptulose 7-phosphate <=> D-glycero-beta-D-manno-Heptose 7-phosphate (R05645, EC 5.3.1.28). Catalysed by D-sedoheptulose 7-phosphate isomerase: lpcA (ACK8NJ_18565).
2. D-glycero-beta-D-manno-Heptose 7-phosphate => D-glycero-beta-D-manno-Heptose 1,7-bisphosphate. ATP + D-glycero-beta-D-manno-Heptose 7-phosphate <=> ADP + D-glycero-beta-D-manno-Heptose 1,7-bisphosphate (R05646, EC 2.7.1.167). Catalysed by D-beta-D-heptose 7-phosphate kinase / D-beta-D-heptose 1-phosphate adenosyltransferase: hldE (ACK8NJ_03310).
3. D-glycero-beta-D-manno-Heptose 1,7-bisphosphate => D-glycero-beta-D-manno-Heptose 1-phosphate. D-glycero-beta-D-manno-Heptose 1,7-bisphosphate + H2O <=> D-glycero-beta-D-manno-Heptose 1-phosphate + Orthophosphate (R05647, EC 3.1.3.82). Catalysed by D-glycero-D-manno-heptose 1,7-bisphosphate phosphatase: gmhB (ACK8NJ_18850).
4. D-glycero-beta-D-manno-Heptose 1-phosphate => ADP-D-glycero-beta-D-manno-heptose. ATP + D-glycero-beta-D-manno-Heptose 1-phosphate <=> Diphosphate + ADP-D-glycero-beta-D-manno-heptose (R05644, EC 2.7.7.70). Catalysed by D-beta-D-heptose 7-phosphate kinase / D-beta-D-heptose 1-phosphate adenosyltransferase: hldE.
5. ADP-D-glycero-beta-D-manno-heptose <=> ADP-L-glycero-beta-D-manno-heptose (R05176, EC 5.1.3.20). Catalysed by ADP-L-glycero-D-manno-heptose 6-epimerase: rfaD (ACK8NJ_00480).

## Reaction sequence 2
1. D-Ribulose 5-phosphate <=> D-Arabinose 5-phosphate. D-Arabinose 5-phosphate <=> D-Ribulose 5-phosphate (R01530, EC 5.3.1.13). Catalysed by arabinose-5-phosphate isomerase: kdsD (ACK8NJ_02605).
2. D-Arabinose 5-phosphate => 3-Deoxy-D-manno-octulosonate 8-phosphate. 3-Deoxy-D-manno-octulosonate 8-phosphate + Orthophosphate <=> Phosphoenolpyruvate + D-Arabinose 5-phosphate + H2O (R03254, EC 2.5.1.55). Catalysed by 2-dehydro-3-deoxyphosphooctonate aldolase (KDO 8-P synthase): kdsA (ACK8NJ_13395).
3. 3-Deoxy-D-manno-octulosonate 8-phosphate => 3-Deoxy-D-manno-octulosonate. 3-Deoxy-D-manno-octulosonate 8-phosphate + H2O <=> 3-Deoxy-D-manno-octulosonate + Orthophosphate (R03350, EC 3.1.3.45). Catalysed by 3-deoxy-D-manno-octulosonate 8-phosphate phosphatase (KDO 8-P phosphatase): kdsC (ACK8NJ_02600).
4. 3-Deoxy-D-manno-octulosonate => CMP-3-deoxy-D-manno-octulosonate. CTP + 3-Deoxy-D-manno-octulosonate <=> Diphosphate + CMP-3-deoxy-D-manno-octulosonate (R03351, EC 2.7.7.38). Catalysed by 3-deoxy-manno-octulosonate cytidylyltransferase (CMP-KDO synthetase): kdsB (ACK8NJ_15280).

## Reaction sequence 3 (genes listed for only part of it)
1. UDP-glucose => UDP-glucuronate. UDP-glucose + H2O + 2 NAD+ <=> UDP-glucuronate + 2 NADH + 2 H+ (R00286, EC 1.1.1.22). Catalysed by UDPglucose 6-dehydrogenase: ugd (ACK8NJ_09125).
2. UDP-glucuronate => UDP-L-Ara4O. Reaction R07658.
3. UDP-L-Ara4O => UDP-L-Ara4N. UDP-L-Ara4O + L-Glutamate <=> UDP-L-Ara4N + 2-Oxoglutarate (R07659, EC 2.6.1.87). Catalysed by UDP-4-amino-4-deoxy-L-arabinose-oxoglutarate aminotransferase: arnB (ACK8NJ_07745).
4. UDP-L-Ara4N => UDP-L-Ara4FN. Reaction R07660.
5. UDP-L-Ara4FN => Undecaprenyl phosphate alpha-L-Ara4FN. UDP-L-Ara4FN + di-trans,poly-cis-Undecaprenyl phosphate <=> Undecaprenyl phosphate alpha-L-Ara4FN + UDP (R07661, EC 2.4.2.53). Catalysed by undecaprenyl-phosphate 4-deoxy-4-formamido-L-arabinose transferase: arnC (ACK8NJ_07740).
6. Undecaprenyl phosphate alpha-L-Ara4FN => Undecaprenyl phosphate alpha-L-Ara4N. Undecaprenyl phosphate alpha-L-Ara4FN + H2O <=> Undecaprenyl phosphate alpha-L-Ara4N + Formate (R07662, EC 3.5.1.-). Catalysed by undecaprenyl phosphate-alpha-L-ara4FN deformylase: arnD (ACK8NJ_07730).

## Reaction sequence 4
1. GDP-mannose => GDP-4-dehydro-6-deoxy-D-mannose. GDP-mannose <=> GDP-4-dehydro-6-deoxy-D-mannose + H2O (R00888, EC 4.2.1.47). Catalysed by GDPmannose 4,6-dehydratase: gmd (ACK8NJ_09005).
2. GDP-4-dehydro-6-deoxy-D-mannose => GDP-L-fucose. GDP-L-fucose + NADP+ <=> GDP-4-dehydro-6-deoxy-D-mannose + NADPH + H+ (R05692, EC 1.1.1.271). Catalysed by GDP-L-fucose synthase: fcl (ACK8NJ_09010).

## Reaction sequence 5 (genes listed for only part of it)
1. D-Glucose 1-phosphate => dTDP-glucose. Reaction R02328.
2. dTDP-glucose => dTDP-4-oxo-6-deoxy-D-glucose. dTDP-glucose <=> dTDP-4-oxo-6-deoxy-D-glucose + H2O (R06513, EC 4.2.1.46). Catalysed by dTDP-glucose 4,6-dehydratase: rffG (ACK8NJ_23360).
3. dTDP-4-oxo-6-deoxy-D-glucose => dTDP-4-amino-4,6-dideoxy-D-galactose. dTDP-4-amino-4,6-dideoxy-D-galactose + 2-Oxoglutarate <=> dTDP-4-oxo-6-deoxy-D-glucose + L-Glutamate (R04438, EC 2.6.1.59). Catalysed by dTDP-4-amino-4,6-dideoxygalactose transaminase: rffA (ACK8NJ_23345).
4. dTDP-4-amino-4,6-dideoxy-D-galactose => dTDP-4-acetamido-4,6-dideoxy-alpha-D-galactose. Reaction R10142.

## Reaction sequence 6 (genes listed for only part of it)
1. Sedoheptulose 7-phosphate <=> D-glycero-alpha-D-manno-Heptose 7-phosphate (R09769, EC 5.3.1.28). Catalysed by D-sedoheptulose 7-phosphate isomerase: lpcA.
2. D-glycero-alpha-D-manno-Heptose 7-phosphate => D-glycero-alpha-D-manno-Heptose 1,7-bisphosphate. Reaction R09770.
3. D-glycero-alpha-D-manno-Heptose 1,7-bisphosphate => D-glycero-alpha-D-manno-Heptose 1-phosphate. D-glycero-alpha-D-manno-Heptose 1,7-bisphosphate + H2O <=> D-glycero-alpha-D-manno-Heptose 1-phosphate + Orthophosphate (R09771, EC 3.1.3.83). Catalysed by D-glycero-D-manno-heptose 1,7-bisphosphate phosphatase: gmhB.
4. D-glycero-alpha-D-manno-Heptose 1-phosphate => GDP-D-glycero-alpha-D-manno-heptose. Reaction R09772.

## Further reactions
N-Acetyl-D-mannosamine => N-Acetyl-D-mannosamine 6-phosphate. ATP + N-Acetyl-D-mannosamine <=> ADP + N-Acetyl-D-mannosamine 6-phosphate (R02705, EC 2.7.1.60). Catalysed by N-acylmannosamine kinase: nanK (ACK8NJ_02510).
UDP-N-acetyl-alpha-D-glucosamine <=> UDP-N-acetyl-D-mannosamine (R00420, EC 5.1.3.14). Catalysed by UDP-N-acetylglucosamine 2-epimerase (non-hydrolysing): wecB (ACK8NJ_23370).
D-Mannose 1-phosphate <=> GDP-mannose. GTP + D-Mannose 1-phosphate <=> Diphosphate + GDP-mannose (R00885, EC 2.7.7.13). Catalysed by mannose-1-phosphate guanylyltransferase: cpsB (ACK8NJ_09025), cpsB (ACK8NJ_09075).
N-Acetylneuraminate => N-Acetyl-D-mannosamine. N-Acetylneuraminate <=> N-Acetyl-D-mannosamine + Pyruvate (R01811, EC 4.1.3.3). Catalysed by N-acetylneuraminate lyase: nanA (ACK8NJ_02495).
D-Glucose 1-phosphate <=> UDP-glucose. UTP + D-Glucose 1-phosphate <=> Diphosphate + UDP-glucose (R00289, EC 2.7.7.9). Catalysed by UTP--glucose-1-phosphate uridylyltransferase: galF (ACK8NJ_09060), galU (ACK8NJ_13280).
N-Acetyl-alpha-D-glucosamine 1-phosphate => UDP-N-acetyl-alpha-D-glucosamine. UTP + N-Acetyl-alpha-D-glucosamine 1-phosphate <=> Diphosphate + UDP-N-acetyl-alpha-D-glucosamine (R00416, EC 2.7.7.23). Catalysed by bifunctional UDP-N-acetylglucosamine pyrophosphorylase / glucosamine-1-phosphate N-acetyltransferase: glmU (ACK8NJ_23640).

This pathway is O-Antigen nucleotide sugar biosynthesis - Escherichia sp. F1.
KEGG pathway esf00541
Class: Metabolism > Glycan biosynthesis and metabolism

## Modules complete in this genome
CMP-KDO biosynthesis, ribulose-5P => CMP-KDO (M00063)
ADP-LDmanHep biosynthesis, sedoheptulose-7P => ADP-LDmanHep (M00064)
Und-P-alpha-L-Ara4N biosynthesis, UDP-Glc => UDP-L-Ara4FN => Und-P-alpha-L-Ara4N (M00761)
GDP-L-Fuc biosynthesis, GDP-Man => GDP-L-Fuc (M01016)
UDP-ManNAcA biosynthesis, UDP-GlcNAc => UDP-ManNAcA (M01014)
dTDP-D-Fuc4NAc biosynthesis, Glc-1P => dTDP-D-Fuc4NAc (M01025)
